Lactobacillus plantarum strain NAB1 (Tjmoutinho/Lactobacillus): Propanoate metabolism
Organism: Lactiplantibacillus plantarum
8 reactions and 14 genes.
The model file names no subsystems; reactions are grouped by the subsystem or pathway that their identifiers have in BiGG, VMH, KEGG or MetaCyc, so a group may be only a fragment of its pathway.

- Pyruvate + D-methylmalonyl-CoA <=> Oxaloacetate + Propionyl-CoA in the cytosol. (S)-2-Methyl-3-oxopropanoyl-CoA:pyruvate carboxyltransferase (EC 2.1.3.1), encoded by 1590_._226_._peg_._304.
- Pyruvate + Malonyl-CoA <=> Acetyl-CoA + Oxaloacetate in the cytosol. Malonyl-CoA:pyruvate carboxytransferase (EC 2.1.3.1), encoded by 1590_._226_._peg_._304.
- CoA + 2-Oxobutyrate <=> Formate + Propionyl-CoA in the cytosol. propanoyl-CoA:formate C-propanoyltransferase (EC 2.3.1.-, 2.3.1.54), encoded by 1590_._226_._peg_._214 or 1590_._226_._peg_._3184.
- Phosphate + Propionyl-CoA <=> CoA + Propionyl phosphate in the cytosol. propanoyl-CoA:phosphate propanoyltransferase (EC 2.3.1.-, 2.3.1.222, 2.3.1.8), encoded by 1590_._226_._peg_._1788.
- ATP + Propionate <=> ADP + Propionyl phosphate in the cytosol. ATP:propanoate phosphotransferase (EC 2.7.2.1, 2.7.2.15), encoded by 1590_._226_._peg_._2505 or 1590_._226_._peg_._554 or 1590_._226_._peg_._768.
- NADP + CoA + 3-Oxopropanoate <=> NADPH + H+ + Malonyl-CoA in the cytosol. 3-oxopropanoate:NADP+ oxidoreductase (CoA-malonylating) (EC 1.2.1.-, 1.2.1.18, 1.2.1.75), encoded by 1590_._226_._peg_._189.
- NADH + H+ + Propanal <=> NAD + Optal in the cytosol. Propane-1,3-diol:NAD+ 1-oxidoreductase (EC 1.1.1.1, 1.1.1.202), encoded by 1590_._226_._peg_._1431.
- NAD + 2-Hydroxybutyrate <=> NADH + H+ + 2-Oxobutyrate in the cytosol. 2-Hydroxybutyrate:NAD+ oxidoreductase (EC 1.1.1.27), encoded by 1590_._226_._peg_._1234 or 1590_._226_._peg_._2537 or 1590_._226_._peg_._514 or 1590_._226_._peg_._597 or 1590_._226_._peg_._671.